Cardiolipin Biosynthesis CL(i-12:0/i-24:0/i-19:0/18:2(9Z,11Z)) (SMP0054848, PW055756)

Organism: Homo sapiens
Category: Disease

Description:
Cardiolipin (CL) is an important component of the inner mitochondrial membrane where it constitutes about 20% of the total lipid composition. It is essential for the optimal function of numerous enzymes that are involved in mitochondrial energy metabolism. (Wikipedia) Cardiolipin biosynthesis occurs mainly in the mitochondria, but there also exists an alternative synthesis route for CDP-diacylglycerol that takes place in the endoplasmic reticulum. This second route may supplement this pathway. All membrane-localized enzymes are coloured dark green in the image. First, dihydroxyacetone phosphate (or glycerone phosphate) from glycolysis is used by the cytosolic enzyme glycerol-3-phosphate dehydrogenase [NAD(+)] to synthesize sn-glycerol 3-phosphate. Second, the mitochondrial outer membrane enzyme glycerol-3-phosphate acyltransferase esterifies an acyl-group to the sn-1 position of sn-glycerol 3-phosphate to form 1-acyl-sn-glycerol 3-phosphate (lysophosphatidic acid or LPA). Third, the enzyme 1-acyl-sn-glycerol-3-phosphate acyltransferase converts LPA into phosphatidic acid (PA or 1,2-diacyl-sn-glycerol 3-phosphate) by esterifying an acyl-group to the sn-2 position of the glycerol backbone. PA is then transferred to the inner mitochondrial membrane to continue cardiolipin synthesis. Fourth, magnesium-dependent phosphatidate cytidylyltransferase catalyzes the conversion of PA into CDP-diacylglycerol. Fifth, CDP-diacylglycerol--glycerol-3-phosphate 3-phosphatidyltransferase synthesizes phosphatidylglycerophosphate (PGP). Sixth, phosphatidylglycerophosphatase and protein-tyrosine phosphatase dephosphorylates PGP to form phosphatidylglycerol (PG). Last, cardiolipin synthase catalyzes the synthesis of cardiolipin by transferring a phosphatidyl group from a second CDP-diacylglycerol to PG. It requires a divalent metal cation cofactor. Newly synthesized cardiolipins undergo remodeling, a process carried out by the enzyme tafazzin. A mutated tafazzin gene disrupts this post-synthetic remodeling and causes Barth syndrome (BTHS), an X-linked human disease (PMID: 16973164). BTHS patients seem to lack acyl specificity and consequently, many potential cardiolipin species can exist (PMID: 16226238).

Steps:
1. NADH + Dihydroxyacetone phosphate + Hydrogen Ion => NAD + Glycerol 3-phosphate; catalyst: Glycerol-3-phosphate dehydrogenase [NAD(+)], cytoplasmic (GPD1)
2. Isododecanoyl-CoA + Glycerol 3-phosphate => Coenzyme A + LPA(i-12:0/0:0); catalyst: Glycerol-3-phosphate acyltransferase 1, mitochondrial (GPAM)
3. LPA(i-12:0/0:0) + Isotetracosanoyl-CoA => Coenzyme A + PA(i-12:0/i-24:0); catalyst: 1-acyl-sn-glycerol-3-phosphate acyltransferase epsilon (AGPAT5)
4. PA(i-12:0/i-24:0) + Cytidine triphosphate => CDP-DG(i-12:0/i-24:0) + Pyrophosphate; catalyst: Phosphatidate cytidylyltransferase 2 (CDS2); EC 2.7.7.41
5. CDP-DG(i-12:0/i-24:0) + Glycerol 3-phosphate => Cytidine monophosphate + PGP(i-12:0/i-24:0); catalyst: CDP-diacylglycerol--glycerol-3-phosphate 3-phosphatidyltransferase, mitochondrial (PGS1); EC 2.7.8.5
6. Water + PGP(i-12:0/i-24:0) => PG(i-12:0/i-24:0) + Phosphate; catalyst: Phosphatidylglycerophosphatase and protein-tyrosine phosphatase 1 (PTPMT1)
7. PG(i-12:0/i-24:0) + CDP-DG(i-19:0/18:2(9Z,11Z)) => Cytidine monophosphate + CL(i-12:0/i-24:0/i-19:0/18:2(9Z,11Z)); catalyst: Cardiolipin synthase (CRLS1)

Linked pathways:
Glycolysis via Dihydroxyacetone phosphate

Proteins:
Phosphatidate cytidylyltransferase 2 (CDS2, O95674); Cardiolipin synthase (CRLS1, Q9UJA2); CDP-diacylglycerol--glycerol-3-phosphate 3-phosphatidyltransferase, mitochondrial (PGS1, Q32NB8); Glycerol-3-phosphate acyltransferase 1, mitochondrial (GPAM, Q9HCL2); Glycerol-3-phosphate dehydrogenase [NAD(+)], cytoplasmic (GPD1, P21695); Phosphatidylglycerophosphatase and protein-tyrosine phosphatase 1 (PTPMT1, Q8WUK0); 1-acyl-sn-glycerol-3-phosphate acyltransferase epsilon (AGPAT5, Q9NUQ2)

Metabolites:
CDP-DG(i-12:0/i-24:0); CDP-DG(i-19:0/18:2(9Z,11Z)); CL(i-12:0/i-24:0/i-19:0/18:2(9Z,11Z)); Coenzyme A; Cytidine monophosphate; Cytidine triphosphate; Dihydroxyacetone phosphate; Glycerol 3-phosphate; Hydrogen Ion; Isododecanoyl-CoA; Isotetracosanoyl-CoA; LPA(i-12:0/0:0); NAD; NADH; PA(i-12:0/i-24:0); PG(i-12:0/i-24:0); PGP(i-12:0/i-24:0); Phosphate; Pyrophosphate; Water

References:
PMID 16678169, PMID 21173190, PMID 22409430, PMID 18238778, PMID 16460752, PMID 24549054, PMID 7772607, PMID 14702039, PMID 17974005